IAI1 (AuReMe/MeneVal): 3,8-divinyl-chlorophyllide a biosynthesis II (anaerobic)
Organism: an organism or community that the file does not name
4 reactions and 6 genes.

1. Mg-protoporphyrin IX magnesium-lyase
   ATP + protoporphyrin IX + Mg2+ + H2O => phosphate + ADP + 3 H+ + Mg-protoporphyrin  (cytosol)
   Genes: (ECIAI1_3953) or (ECIAI1_1328)

2. S-adenosyl-L-methionine:magnesium-protoporphyrin-IX
   S-adenosyl-L-methionine + Mg-protoporphyrin => S-adenosyl-L-homocysteine + magnesium-protoporphyrin IX 13-monomethyl ester  (cytosol)
   Genes: ECIAI1_0962

3. uroporphyrinogen decarboxylase
   4 H+ + uroporphyrinogen-III => coproporphyrinogen III + 4 CO2  (cytosol)
   Genes: ECIAI1_4212

4. coproporphyrinogen III oxidase, SAM and NAD(P)H dependent, oxygen-independent
   coproporphyrinogen III + 2 S-adenosyl-L-methionine => 2 CO2 + protoporphyrinogen IX + 2 L-methionine + 2 5'-deoxyadenosine  (cytosol)
   Genes: (ECIAI1_4066) or (ECIAI1_3088)